Sulfolobus (diana-sz/SaciOverflow): genome-scale metabolic model of Saccharolobus solfataricus
File Sulfolobus-solfataricus_corrected.xml in the GitHub repository diana-sz/SaciOverflow.

The model has 993 reactions, 865 metabolites and 0 genes. Metabolites by compartment: cytosol 789, extracellular 76.
The model file names no subsystems; reactions are grouped by the subsystem or pathway that their identifiers have in BiGG, VMH, KEGG or MetaCyc, so a group may be only a fragment of its pathway.

Subsystems (reactions, genes):
- Reactions with no subsystem: 844, 0
- Exchange and demand reactions: 79, 0
- Transport: 70, 0